Carbon fixation in photosynthetic organisms in Salmonella enterica subsp. enterica serovar Typhi str. P-stx-12
Subsystem of Path2Models BMID000000141630, a genome-scale metabolic model of Salmonella enterica subsp. enterica serovar Typhi str. P-stx-12. It holds 20 reactions and 46 genes.
The model assigns no subsystems; reactions are grouped by the KEGG pathway of their KEGG reaction, so a group may be only a fragment of its pathway. Arrows are two-way because the pipeline did not curate directions.

reaction | equation | compartment | EC | gene rule | PMID
D-fructose-1,6-bisphosphate D-glyceraldehyde-3-phosphate-lyase (glycerone-phosphate-forming) | D-fructofuranose 1,6-bisphosphate(4-) <=> D-glyceraldehyde 3-phosphate + glycerone phosphate | intracellular | 4.1.2.13 | STBHUCCB_31510 or STBHUCCB_7630 or MetaCyc_GH9O_692_MONOMER or MetaCyc_GH9O_880_MONOMER or MetaCyc_GH9O_3619_MONOMER or MetaCyc_GH9O_3816_MONOMER or MetaCyc_GH9O_4688_MONOMER or MetaCyc_GH9O_4971_MONOMER or MetaCyc_GH9O_5042_MONOMER | -
D-glyceraldehyde-3-phosphate:NAD+ oxidoreductase (phosphorylating) | H(+) + NADH(2-) + 3-phosphonato-D-glyceroyl phosphate(4-) <=> D-glyceraldehyde 3-phosphate + NAD(+) + phosphate | intracellular | 1.2.1.12, 1.2.1.13, 1.2.1.59 | STBHUCCB_12560 or MetaCyc_GH9O_3818_MONOMER | -
D-glyceraldehyde-3-phosphate aldose-ketose-isomerase | glycerone phosphate <=> D-glyceraldehyde 3-phosphate | intracellular | 5.3.1.1 | STBHUCCB_37190 or MetaCyc_GH9O_5045_MONOMER | -
Sedoheptulose-7-phosphate:D-glyceraldehyde-3-phosphate glycolaldehyde transferase | sedoheptulose 7-phosphate(2-) + D-glyceraldehyde 3-phosphate <=> D-xylulose 5-phosphate(2-) + D-ribose 5-phosphate | intracellular | 2.2.1.1 | STBHUCCB_31600 or STBHUCCB_4200 or STBHUCCB_5620 or STBHUCCB_5630 or MetaCyc_GH9O_476_MONOMER or MetaCyc_GH9O_3825_MONOMER | -
D-ribose-5-phosphate aldose-ketose-isomerase | D-ribulose 5-phosphate(2-) <=> D-ribose 5-phosphate | intracellular | 5.3.1.20, 5.3.1.6 | STBHUCCB_31430 or MetaCyc_GH9O_3808_MONOMER | -
D-Ribulose-5-phosphate 3-epimerase | D-xylulose 5-phosphate(2-) <=> D-ribulose 5-phosphate(2-) | intracellular | 5.1.3.1 | STBHUCCB_37200 or STBHUCCB_42560 or MetaCyc_GH9O_4323_MONOMER | -
ATP:D-ribulose-5-phosphate 1-phosphotransferase | H(+) + D-ribulose 1,5-bisphosphate(4-) + ADP <=> D-ribulose 5-phosphate(2-) + ATP | intracellular | 2.7.1.19 | STBHUCCB_42760 | -
D-Fructose 6-phosphate:D-glyceraldehyde-3-phosphate glycolaldehyde transferase | D-xylulose 5-phosphate(2-) + D-erythrose 4-phosphate(2-) <=> D-glyceraldehyde 3-phosphate + beta-D-fructofuranose 6-phosphate(2-) | intracellular | 2.2.1.1 | STBHUCCB_31600 or STBHUCCB_4200 or STBHUCCB_5620 or STBHUCCB_5630 or MetaCyc_GH9O_476_MONOMER or MetaCyc_GH9O_3825_MONOMER | -
D-glyceraldehyde-3-phosphate:NADP+ oxidoreductase (phosphorylating) | H(+) + 3-phosphonato-D-glyceroyl phosphate(4-) + NADPH <=> NADP(+) + D-glyceraldehyde 3-phosphate + phosphate | intracellular | 1.2.1.13, 1.2.1.59 | STBHUCCB_12560 | -
(S)-Malate:NADP+ oxidoreductase(oxaloacetate-decarboxylating) | CO(2) + pyruvate + NADPH <=> NADP(+) + (S)-malate | intracellular | 1.1.1.38, 1.1.1.39, 1.1.1.40, 4.1.1.3 | STBHUCCB_4220 or MetaCyc_GH9O_479_MONOMER or MetaCyc_GH9O_1730_MONOMER or MetaCyc_GH9O_4175_MONOMER | -
(S)-malate:NAD+ oxidoreductase | H(+) + NADH(2-) + oxaloacetate <=> NAD(+) + (S)-malate | intracellular | 1.1.1.299, 1.1.1.37, 1.1.1.38 | STBHUCCB_34620 | -
(S)-malate:NAD+ oxidoreductase (decarboxylating) | NAD(+) + (S)-malate <=> NADH(2-) + CO(2) + pyruvate | intracellular | 1.1.1.38, 1.1.1.39, 1.1.1.40, 4.1.1.3 | STBHUCCB_15770 or STBHUCCB_4220 or MetaCyc_GH9O_479_MONOMER or MetaCyc_GH9O_1730_MONOMER or MetaCyc_GH9O_4175_MONOMER | -
ATP:oxaloacetate carboxy-lyase (transphosphorylating;phosphoenolpyruvate-forming) | CO(2) + ADP + phosphoenolpyruvate <=> ATP + oxaloacetate | intracellular | 4.1.1.49 | STBHUCCB_42380 or STBHUCCB_36820 or MetaCyc_GH9O_4345_MONOMER or MetaCyc_GH9O_5094_MONOMER | -
phosphate:oxaloacetate carboxy-lyase (adding phosphate;phosphoenolpyruvate-forming) | H(+) + oxaloacetate + phosphate <=> CO(2) + H2O + phosphoenolpyruvate | intracellular | 4.1.1.31 | STBHUCCB_36820 or STBHUCCB_42380 | -
(S)-malate:NADP+ oxidoreductase | H(+) + oxaloacetate + NADPH <=> NADP(+) + (S)-malate | intracellular | 1.1.1.299, 1.1.1.82 | STBHUCCB_34620 or MetaCyc_GH9O_1730_MONOMER or MetaCyc_GH9O_4175_MONOMER | -
L-Aspartate:2-oxoglutarate aminotransferase | oxaloacetate + L-glutamate <=> 2-oxoglutarate + L-aspartate(1-) | intracellular | 2.6.1.1 | STBHUCCB_5730 or MetaCyc_GH9O_5222_MONOMER | -
L-Alanine:2-oxoglutarate aminotransferase | pyruvate + L-glutamate <=> 2-oxoglutarate + L-alanine zwitterion | intracellular | 2.6.1.2 | STBHUCCB_5730 | -
D-Fructose-1,6-bisphosphate 1-phosphohydrolase | H2O + D-fructofuranose 1,6-bisphosphate(4-) <=> beta-D-fructofuranose 6-phosphate(2-) + phosphate | intracellular | 3.1.3.11 | STBHUCCB_37150 or STBHUCCB_47210 or STBHUCCB_12950 or STBHUCCB_33570 or STBHUCCB_37400 or MetaCyc_GH9O_5050_MONOMER or MetaCyc_GH9O_5545_MONOMER | -
Sedoheptulose 1,7-bisphosphate D-glyceraldehyde-3-phosphate-lyase | D-erythrose 4-phosphate(2-) + glycerone phosphate <=> sedoheptulose 1,7-bisphosphate(4-) | intracellular | 4.1.2.-, 4.1.2.13 | STBHUCCB_31510 or STBHUCCB_7630 | -
ATP:3-phospho-D-glycerate 1-phosphotransferase | 3-phosphonato-D-glyceroyl phosphate(4-) + ADP <=> 3-phospho-D-glycerate + ATP | intracellular | 2.7.2.3 | STBHUCCB_31520 or MetaCyc_GH9O_3817_MONOMER | -

Genes: STBHUCCB_31510, STBHUCCB_7630, MetaCyc_GH9O_692_MONOMER, MetaCyc_GH9O_880_MONOMER, MetaCyc_GH9O_3619_MONOMER, MetaCyc_GH9O_3816_MONOMER, MetaCyc_GH9O_4688_MONOMER, MetaCyc_GH9O_4971_MONOMER, MetaCyc_GH9O_5042_MONOMER, STBHUCCB_12560, MetaCyc_GH9O_3818_MONOMER, STBHUCCB_37190, MetaCyc_GH9O_5045_MONOMER, STBHUCCB_37150, STBHUCCB_47210, STBHUCCB_12950, STBHUCCB_33570, STBHUCCB_37400, MetaCyc_GH9O_5050_MONOMER, MetaCyc_GH9O_5545_MONOMER, STBHUCCB_31520, MetaCyc_GH9O_3817_MONOMER, STBHUCCB_42380, STBHUCCB_36820, MetaCyc_GH9O_4345_MONOMER, MetaCyc_GH9O_5094_MONOMER, STBHUCCB_34620, STBHUCCB_31600, STBHUCCB_4200, STBHUCCB_5620, STBHUCCB_5630, MetaCyc_GH9O_476_MONOMER, MetaCyc_GH9O_3825_MONOMER, STBHUCCB_31430, MetaCyc_GH9O_3808_MONOMER, STBHUCCB_37200, STBHUCCB_42560, MetaCyc_GH9O_4323_MONOMER, STBHUCCB_5730, STBHUCCB_15770, STBHUCCB_4220, MetaCyc_GH9O_479_MONOMER, MetaCyc_GH9O_1730_MONOMER, MetaCyc_GH9O_4175_MONOMER, STBHUCCB_42760, MetaCyc_GH9O_5222_MONOMER